Cardiolipin Biosynthesis CL(12:0/18:0/a-21:0/i-22:0) (SMP0191180)

Organism: Homo sapiens
Category: Metabolite Pathway / Metabolic

Description:
Cardiolipin (CL) is an important component of the inner mitochondrial membrane where it constitutes about 20% of the total lipid composition. It is essential for the optimal function of numerous enzymes that are involved in mitochondrial energy metabolism (Wikipedia). Cardiolipin biosynthesis occurs mainly in the mitochondria, but there also exists an alternative synthesis route for CDP-diacylglycerol that takes place in the endoplasmic reticulum. This second route may supplement this pathway. All membrane-localized enzymes are coloured dark green in the image. First, dihydroxyacetone phosphate (or glycerone phosphate) from glycolysis is used by the cytosolic enzyme glycerol-3-phosphate dehydrogenase [NAD(+)] to synthesize sn-glycerol 3-phosphate. Second, the mitochondrial outer membrane enzyme glycerol-3-phosphate acyltransferase esterifies an acyl-group to the sn-1 position of sn-glycerol 3-phosphate to form 1-acyl-sn-glycerol 3-phosphate (lysophosphatidic acid or LPA). Third, the enzyme 1-acyl-sn-glycerol-3-phosphate acyltransferase converts LPA into phosphatidic acid (PA or 1,2-diacyl-sn-glycerol 3-phosphate) by esterifying an acyl-group to the sn-2 position of the glycerol backbone. PA is then transferred to the inner mitochondrial membrane to continue cardiolipin synthesis. Fourth, magnesium-dependent phosphatidate cytidylyltransferase catalyzes the conversion of PA into CDP-diacylglycerol. Fifth, CDP-diacylglycerol--glycerol-3-phosphate 3-phosphatidyltransferase synthesizes phosphatidylglycerophosphate (PGP). Sixth, phosphatidylglycerophosphatase and protein-tyrosine phosphatase dephosphorylates PGP to form phosphatidylglycerol (PG). Last, cardiolipin synthase catalyzes the synthesis of cardiolipin by transferring a phosphatidyl group from a second CDP-diacylglycerol to PG. It requires a divalent metal cation cofactor.

Reactions among these elements:
1. Dihydroxyacetone phosphate + NADH => Glycerol 3-phosphate + NAD; enzyme: Glycerol-3-phosphate dehydrogenase [NAD(+)], cytoplasmic (GPD1)
2. Lauroyl-CoA + Glycerol 3-phosphate => Coenzyme A + LysoPA(12:0/0:0); enzyme: Glycerol-3-phosphate acyltransferase (GPAM), glycerol-3-phosphate acyltransferase

Proteins:
Glycerol-3-phosphate dehydrogenase [NAD(+)], cytoplasmic (GPD1, P21695); 1-Acyl-sn-glycerol-3-phosphate acyltransferase epsilon (AGPAT5, Q9NUQ2); Phosphatidate cytidylyltransferase 2 (CDS2, O95674); CDP-diacylglycerol--glycerol-3-phosphate 3-phosphatidyltransferase, mitochondrial (PGS1, Q32NB8); Phosphatidylglycerophosphatase and protein-tyrosine phosphatase 1 (PTPMT1, Q8WUK0); Cardiolipin synthase (CRLS1, Q9UJA2); Glycerol-3-phosphate acyltransferase

Genes in the diagram:
GPAM

Metabolites:
CDP-DG(12:0/18:0); CDP-DG(a-21:0/i-22:0); Coenzyme A; Cytidine monophosphate; Cytidine triphosphate; Dihydroxyacetone phosphate; Glycerol 3-phosphate; Hydrogen Ion; Lauroyl-CoA; LysoPA(12:0/0:0); NAD; NADH; PA(12:0/18:0); PG(16:0/16:0); PGP(12:0/18:0); Phosphate; Pyrophosphate; Stearoyl-CoA; Water

References:
PMID 16678169, PMID 21173190, PMID 22409430, PMID 16460752, PMID 24549054, PMID 7772607, PMID 14702039, PMID 17974005